A KEGG organism pathway
Organism: Methanobacterium paludis (Prokaryotes > Archaea > Methanobacteriota > Methanobacterium)
Genes are placed on KEGG's reference pathway by orthology. The organism may not use every step.

## Reaction sequence 1
(1) D-Glucose 1-phosphate => dTDP-glucose. dTTP + D-Glucose 1-phosphate <=> Diphosphate + dTDP-glucose (R02328, EC 2.7.7.24). Catalysed by glucose-1-phosphate thymidylyltransferase: MSWAN_0553; UDP-N-acetylglucosamine diphosphorylase / glucose-1-phosphate thymidylyltransferase / UDP-N-acetylgalactosamine diphosphorylase / glucosamine-1-phosphate N-acetyltransferase / galactosamine-1-phosphate N-acetyltransferase: MSWAN_0358.
(2) dTDP-glucose => dTDP-4-oxo-6-deoxy-D-glucose. dTDP-glucose <=> dTDP-4-oxo-6-deoxy-D-glucose + H2O (R06513, EC 4.2.1.46). Catalysed by dTDP-glucose 4,6-dehydratase: MSWAN_0550, MSWAN_1370.
(3) dTDP-4-oxo-6-deoxy-D-glucose <=> dTDP-4-dehydro-beta-L-rhamnose (R06514, EC 5.1.3.13). Catalysed by dTDP-4-dehydrorhamnose 3,5-epimerase: MSWAN_0551.
(4) dTDP-4-dehydro-beta-L-rhamnose => dTDP-L-rhamnose. dTDP-L-rhamnose + NADP+ <=> dTDP-4-dehydro-beta-L-rhamnose + NADPH + H+ (R02777, EC 1.1.1.133). Catalysed by dTDP-4-dehydrorhamnose reductase: MSWAN_0552.

## Reaction sequence 2
(1) D-Fructose 6-phosphate => D-Glucosamine 6-phosphate. L-Glutamine + D-Fructose 6-phosphate <=> L-Glutamate + D-Glucosamine 6-phosphate (R00768, EC 2.6.1.16). Catalysed by glutamine---fructose-6-phosphate transaminase (isomerizing): MSWAN_0498, MSWAN_0659.
(2) D-Glucosamine 6-phosphate => alpha-D-Glucosamine 1-phosphate. alpha-D-Glucosamine 1-phosphate <=> D-Glucosamine 6-phosphate (R02060, EC 5.4.2.10). Catalysed by phosphoglucosamine mutase: MSWAN_0359.
(3) alpha-D-Glucosamine 1-phosphate => N-Acetyl-alpha-D-glucosamine 1-phosphate. Acetyl-CoA + alpha-D-Glucosamine 1-phosphate <=> CoA + N-Acetyl-alpha-D-glucosamine 1-phosphate (R05332, EC 2.3.1.157). Catalysed by UDP-N-acetylglucosamine diphosphorylase / glucose-1-phosphate thymidylyltransferase / UDP-N-acetylgalactosamine diphosphorylase / glucosamine-1-phosphate N-acetyltransferase / galactosamine-1-phosphate N-acetyltransferase: MSWAN_0358.
(4) N-Acetyl-alpha-D-glucosamine 1-phosphate => UDP-N-acetyl-alpha-D-glucosamine. UTP + N-Acetyl-alpha-D-glucosamine 1-phosphate <=> Diphosphate + UDP-N-acetyl-alpha-D-glucosamine (R00416, EC 2.7.7.23). Catalysed by UDP-N-acetylglucosamine diphosphorylase / glucose-1-phosphate thymidylyltransferase / UDP-N-acetylgalactosamine diphosphorylase / glucosamine-1-phosphate N-acetyltransferase / galactosamine-1-phosphate N-acetyltransferase: MSWAN_0358.

## Reaction sequence 3
(1) UDP-N-acetyl-alpha-D-glucosamine <=> UDP-N-acetyl-D-mannosamine (R00420, EC 5.1.3.14). Catalysed by UDP-N-acetylglucosamine 2-epimerase (non-hydrolysing): MSWAN_0669, MSWAN_1520.
(2) UDP-N-acetyl-D-mannosamine => UDP-N-acetyl-D-mannosaminouronate. UDP-N-acetyl-D-mannosamine + 2 NAD+ + H2O <=> UDP-N-acetyl-D-mannosaminouronate + 2 NADH + 2 H+ (R03317, EC 1.1.1.336). Catalysed by UDP-N-acetyl-D-mannosaminuronic acid dehydrogenase: MSWAN_1348.

## Reaction sequence 4 (genes listed for only part of it)
(1) D-Fructose 6-phosphate <=> D-Mannose 6-phosphate. Reaction R00772. No gene is listed for this step.
(2) D-Mannose 6-phosphate <=> D-Mannose 1-phosphate (R01818, EC 5.4.2.8). Catalysed by phosphomannomutase / phosphoglucomutase: MSWAN_0179, MSWAN_1539.
(3) D-Mannose 1-phosphate => GDP-mannose. GTP + D-Mannose 1-phosphate <=> Diphosphate + GDP-mannose (R00885, EC 2.7.7.13). Catalysed by mannose-1-phosphate guanylyltransferase: MSWAN_1538.
(4) GDP-mannose => GDP-4-dehydro-6-deoxy-D-mannose. GDP-mannose <=> GDP-4-dehydro-6-deoxy-D-mannose + H2O (R00888, EC 4.2.1.47). Catalysed by GDPmannose 4,6-dehydratase: MSWAN_1271.
(5) GDP-4-dehydro-6-deoxy-D-mannose => GDP-4-amino-4,6-dideoxy-alpha-D-mannose. Reaction R10460. No gene is listed for this step.

## Reaction sequence 5 (genes listed for only part of it)
(1) D-Fructose 6-phosphate => D-Glucosamine 6-phosphate. Reaction R00768 (MSWAN_0498, MSWAN_0659), as in step 1 of reaction sequence 2.
(2) D-Glucosamine 6-phosphate <=> D-Galactosamine 6-phosphate. Reaction R12220. No gene is listed for this step.
(3) D-Galactosamine 6-phosphate => alpha-D-Galactosamine 1-phosphate. Reaction R12221. No gene is listed for this step.
(4) alpha-D-Galactosamine 1-phosphate => N-Acetyl-alpha-D-galactosamine 1-phosphate. Acetyl-CoA + alpha-D-Galactosamine 1-phosphate <=> CoA + N-Acetyl-alpha-D-galactosamine 1-phosphate (R12242, EC 2.3.1.276). Catalysed by UDP-N-acetylglucosamine diphosphorylase / glucose-1-phosphate thymidylyltransferase / UDP-N-acetylgalactosamine diphosphorylase / glucosamine-1-phosphate N-acetyltransferase / galactosamine-1-phosphate N-acetyltransferase: MSWAN_0358.
(5) N-Acetyl-alpha-D-galactosamine 1-phosphate => UDP-N-acetyl-D-galactosamine. UTP + N-Acetyl-alpha-D-galactosamine 1-phosphate <=> Diphosphate + UDP-N-acetyl-D-galactosamine (R10183, EC 2.7.7.83). Catalysed by UDP-N-acetylglucosamine diphosphorylase / glucose-1-phosphate thymidylyltransferase / UDP-N-acetylgalactosamine diphosphorylase / glucosamine-1-phosphate N-acetyltransferase / galactosamine-1-phosphate N-acetyltransferase: MSWAN_0358.

## Reaction sequence 6 (genes listed for only part of it)
(1) alpha-D-Glucose => alpha-D-Glucose 6-phosphate. Reaction R01786 or R02189. No gene is listed for this step.
(2) alpha-D-Glucose 6-phosphate => D-Glucose 1-phosphate. D-Glucose 1-phosphate <=> alpha-D-Glucose 6-phosphate (R00959, EC 5.4.2.2). Catalysed by phosphomannomutase / phosphoglucomutase: MSWAN_0179, MSWAN_1539.
(3) D-Glucose 1-phosphate => UDP-glucose. UTP + D-Glucose 1-phosphate <=> Diphosphate + UDP-glucose (R00289, EC 2.7.7.9). Catalysed by UTP--glucose-1-phosphate uridylyltransferase: MSWAN_0554.

## Reaction sequence 7 (genes listed for only part of it)
(1) UDP-N-acetyl-alpha-D-glucosamine => UDP-N-acetyl-2-amino-2-deoxy-D-glucuronate. Reaction R00421. No gene is listed for this step.
(2) UDP-N-acetyl-2-amino-2-deoxy-D-glucuronate <=> UDP-N-acetyl-D-galactosaminuronic acid (R08706, EC 5.1.3.45). Catalysed by UDP-N-acetylglucosamine/UDP-N-acetyl-alpha-D-glucosaminouronate 4-epimerase: MSWAN_0937.
(3) From the substrate of step 1: UDP-N-acetyl-alpha-D-glucosamine <=> UDP-N-acetyl-D-galactosamine (R00418, EC 5.1.3.7). Catalysed by UDP-N-acetylglucosamine/UDP-N-acetyl-alpha-D-glucosaminouronate 4-epimerase: MSWAN_0937.
(4) UDP-N-acetyl-D-galactosamine => UDP-N-acetyl-D-galactosaminuronic acid. Reaction R06894. No gene is listed for this step.

## Reaction sequence 8 (genes listed for only part of it)
(1) UDP-N,N'-diacetylbacillosamine => 2,4-Diacetamido-2,4,6-trideoxy-D-mannopyranose. UDP-N,N'-diacetylbacillosamine + H2O <=> UDP + 2,4-Diacetamido-2,4,6-trideoxy-D-mannopyranose (R10187, EC 3.2.1.184). Catalysed by GDP/UDP-N,N'-diacetylbacillosamine 2-epimerase (hydrolysing): MSWAN_1356.
(2) 2,4-Diacetamido-2,4,6-trideoxy-D-mannopyranose => N,N'-Diacetyllegionaminate. 2,4-Diacetamido-2,4,6-trideoxy-D-mannopyranose + Phosphoenolpyruvate + H2O <=> N,N'-Diacetyllegionaminate + Orthophosphate (R10304, EC 2.5.1.101). Catalysed by N,N'-diacetyllegionaminate synthase: MSWAN_1357.
(3) N,N'-Diacetyllegionaminate => CMP-N,N'-diacetyllegionaminate. Reaction R10182. No gene is listed for this step.

## Further reactions
UDP-glucose => UDP-glucuronate. UDP-glucose + H2O + 2 NAD+ <=> UDP-glucuronate + 2 NADH + 2 H+ (R00286, EC 1.1.1.22). Catalysed by UDPglucose 6-dehydrogenase: MSWAN_1588.
UDP-glucose <=> UDP-alpha-D-galactose (R00291, EC 5.1.3.2). Catalysed by UDP-glucose 4-epimerase: MSWAN_0555.

The pathway described above: Biosynthesis of nucleotide sugars - Methanobacterium paludis
KEGG pathway mew01250
Class: Pathway map

## Modules complete in this genome
dTDP-L-Rha biosynthesis, Glc-1P => dTDP-L-Rha (M00793)
UDP-GlcNAc biosynthesis, prokaryotes, Fru-6P => UDP-GlcNAc (M00909)
UDP-ManNAcA biosynthesis, UDP-GlcNAc => UDP-ManNAcA (M01014)
